Model Exported from COBRA Toolbox (yms-xjtu/gsmmv1): Glycerophospholipid metabolism
Organism: an organism or community that the file does not name
26 reactions and 15 genes.

- H2O + Glycerophosphocholine → H+ + Glycerol-3-phosphate + Choline in the cytosol. sn-Glycero-3-phosphocholine glycerophosphohydrolase (EC 3.1.4.46), encoded by TX73_RS16225.
- NADP + Glycerol-3-phosphate ⇌ NADPH + H+ + Glycerone-phosphate in the cytosol. sn-Glycerol-3-phosphate:NADP+ 2-oxidoreductase (EC 1.1.1.94), encoded by TX73_RS01320.
- FAD + Glycerol-3-phosphate ⇌ Glycerone-phosphate + FADH2 in the cytosol. sn-Glycerol-3-phosphate:(acceptor) 2-oxidoreductase (EC 1.1.5.3), encoded by TX73_RS22860.
- 100 Glycerol-3-phosphate + CDP-diacylglycerol → 100 CMP + 100 H+ + Phosphatidylglycerophosphate in the cytosol. CDP-diacylglycerol:sn-glycerol-3-phosphate 3-phosphatidyltransferase_DA (EC 2.7.8.5), encoded by TX73_RS06005.
- 100 H2O + Phosphatidylglycerophosphate → 100 Phosphate + Phosphatidylglycerol in the cytosol. Phosphatidylglycerophosphate phosphohydrolase_DA (EC 3.1.3.27), no gene assigned.
- CDP-diacylglycerol + Phosphatidylglycerol → 100 CMP + 100 H+ + Cardiolipin in the cytosol. CDP-diacylglycerol:phosphatidylglycerol 3-phosphatidyltransferase_DA (EC 2.7.8.41), encoded by TX73_RS15780.
- 100 Glycerol-3-phosphate + 7 hexadecanoyl-acp + 183 Octadecenoyl-ACP + 10 Hexadecenoyl-ACP → 1,2-diacyl-sn-glycerol 3-phosphate + 200 ACP in the cytosol. dark/aerobic phosphatidate pool synthesis_DA (EC 2.3.1.15, 2.3.1.51), encoded by TX73_RS16130 and TX73_RS24595.
- 100 CTP + 1,2-diacyl-sn-glycerol 3-phosphate → 100 PPi + CDP-diacylglycerol in the cytosol. CTP:phosphatidate cytidyltransferase_DA (EC 2.7.7.41), encoded by TX73_RS15115.
- 100 Choline + CDP-diacylglycerol → 100 CMP + 100 H+ + Lecithin in the cytosol. CDP-diacylglycerol:choline O-phosphatidyltransferase_DA (EC 2.7.8.24), encoded by TX73_RS13850.
- 100 L-Serine + CDP-diacylglycerol → 100 CMP + 100 H+ + ps_BS in the cytosol. CDP-diacylglycerol:L-serine 3-phosphatidyltransferase_DA (EC 2.7.8.8), encoded by TX73_RS10345.
- 100 H+ + ps_BS → 100 CO2 + Phosphatidylethanolamine in the cytosol. Phsophatidyl-L-serine carboxy-lyase (n-C120)_DA (EC 4.1.1.65), encoded by TX73_RS10340.
- 100 S-Adenosyl-L-methionine + Phosphatidylethanolamine → 100 S-Adenosyl-homocysteine + 100 H+ + Phosphatidyl-N-methylethanolamine in the cytosol. S-adenosyl-L-methionine:phosphatidylethanolamine N-methyltransferase_DA (EC 2.1.1.17), encoded by TX73_RS01740 or TX73_RS06705.
- 100 S-Adenosyl-L-methionine + Phosphatidylethanolamine ⇌ 100 S-Adenosyl-homocysteine + 100 H+ + Phosphatidyl-N-methylethanolamine in the cytosol. S-adenosyl-L-methionine:phosphatidylethanolamine N-methyltransferase_LN (EC 2.1.1.17), encoded by TX73_RS01740 or TX73_RS06705.
- 100 S-Adenosyl-L-methionine + Phosphatidyl-N-methylethanolamine ⇌ 100 S-Adenosyl-homocysteine + 100 H+ + Phosphatidyl-N-dimethylethanolamine in the cytosol. S-adenosyl-L-methionine:phosphatidyl-N-methylethanolamine N-methyltransferase_LN (EC 2.1.1.71), encoded by TX73_RS01740 or TX73_RS06705.
- 100 S-Adenosyl-L-methionine + Phosphatidyl-N-dimethylethanolamine ⇌ 100 S-Adenosyl-homocysteine + 100 H+ + Lecithin in the cytosol. S-adenosyl-L-methionine:phosphatidyl-N-dimethylethanolamine N-methyltransferase_LN (EC 2.1.1.71), encoded by TX73_RS01740 or TX73_RS06705.
- 100 Choline + CDP-diacylglycerol ⇌ 100 CMP + 100 H+ + Lecithin in the cytosol. CDP-diacylglycerol:choline O-phosphatidyltransferase_LN (EC 2.7.8.24), encoded by TX73_RS13850.
- 100 S-Adenosyl-L-methionine + Phosphatidyl-N-methylethanolamine → 100 S-Adenosyl-homocysteine + 100 H+ + Phosphatidyl-N-dimethylethanolamine in the cytosol. S-adenosyl-L-methionine:phosphatidyl-N-methylethanolamine N-methyltransferase_DA (EC 2.1.1.71), encoded by TX73_RS01740 or TX73_RS06705.
- 100 S-Adenosyl-L-methionine + Phosphatidyl-N-dimethylethanolamine → 100 S-Adenosyl-homocysteine + 100 H+ + Lecithin in the cytosol. S-adenosyl-L-methionine:phosphatidyl-N-dimethylethanolamine N-methyltransferase_DA (EC 2.1.1.71), encoded by TX73_RS01740 or TX73_RS06705.
- 100 Glycerol-3-phosphate + 26 hexadecanoyl-acp + 6 (2E)-Hexadecenoyl-[acp] + 14 Stearoyl-[acyl-carrier protein] + 154 (2E)-Octadecenoyl-[acp] → 200 ACP + 1,2-diacyl-sn-glycerol 3-phosphate in the cytosol. light/anaerobic phosphatidate pool synthesis_LN (EC 2.3.1.15, 2.3.1.51), encoded by TX73_RS16130 and TX73_RS24595.
- 100 CTP + 1,2-diacyl-sn-glycerol 3-phosphate ⇌ 100 PPi + CDP-diacylglycerol in the cytosol. CTP:phosphatidate cytidyltransferase_LN (EC 2.7.7.41), encoded by TX73_RS15115.
- 100 Glycerol-3-phosphate + CDP-diacylglycerol ⇌ 100 CMP + 100 H+ + Phosphatidylglycerophosphate in the cytosol. CDP-diacylglycerol:sn-glycerol-3-phosphate 3-phosphatidyltransferase_LN (EC 2.7.8.5), encoded by TX73_RS06005.
- 100 H2O + Phosphatidylglycerophosphate → 100 Phosphate + Phosphatidylglycerol in the cytosol. Phosphatidylglycerophosphate phosphohydrolase_LN (EC 3.1.3.27), no gene assigned.
- CDP-diacylglycerol + Phosphatidylglycerol ⇌ 100 CMP + 100 H+ + Cardiolipin in the cytosol. CDP-diacylglycerol:phosphatidylglycerol 3-phosphatidyltransferase_LN (EC 2.7.8.41), no gene assigned.
- H2O + Glycerophosphoethanolamine → H+ + Glycerol-3-phosphate + Aminoethanol in the cytosol. sn-Glycero-3-phosphoethanolamine glycerophosphohydrolase (EC 3.1.4.2, 3.1.4.46), encoded by TX73_RS16225.
- Aminoethanol → NH3 + Acetaldehyde in the cytosol. ethanolamine ammonia-lyase (acetaldehyde-forming) (EC 4.3.1.7), encoded by TX73_RS19405 or TX73_RS19415.
- 100 H+ + ps_BS → 100 CO2 + Phosphatidylethanolamine in the cytosol. Phosphatidylserine decarboxylase_LN (EC 4.1.1.65), encoded by TX73_RS10340.